One subsystem of EMBL GEMs Cetobacterium somerae ATCC BAA 474, a genome-scale metabolic model of Cetobacterium somerae ATCC BAA 474: 10 reactions and 6 genes.
The model file names no subsystems; reactions are grouped by the subsystem or pathway that their identifiers have in BiGG, VMH, KEGG or MetaCyc, so a group may be only a fragment of its pathway.

reaction | equation | compartment | EC | gene rule | PMID
Arabinose reductase | L-Arabinose + H+ + NADPH <=> NADP+ + L Arabinitol | cytosol | 1.1.1.2, 1.1.1.21 | WP_023050301.1 | -
Beta glucosidase  cellobiose | H2O + Cellobiose => 2 D-Glucose | extracellular space | 3.2.1.21, 3.2.1.74 | WP_040406245.1 | -
Beta glucosidase  methyl alpha D glucoside | H2O + Alpha Methyl D glucoside => D-Glucose + Methanol | extracellular space | 3.2.1.21 | WP_040406245.1 | -
Beta glucosidase | H2O + Beta Methylglucoside => D-Glucose + Methanol | extracellular space | 3.2.1.21 | WP_040406245.1 | -
FORAMD | H2O + Formamide => Formate + Ammonium | cytosol | 3.5.1.49 | - | -
Galactarate dehydratase | D Galactarate => H2O + 5 Dehydro 4 deoxy D glucarate | cytosol | 4.2.1.42 | WP_023051360.1 | -
5 dehydro 4 deoxyglucarate aldolase | 5 Dehydro 4 deoxy D glucarate => Pyruvate + 2 Hydroxy 3 oxopropanoate | cytosol | 4.1.2.20 | - | -
2 hydroxy 3 oxopropionate reductase  NAD | (R)-Glycerate + NAD+ <=> H+ + NADH + 2 Hydroxy 3 oxopropanoate | cytosol | 1.1.1, 1.1.1.60 | - | -
Glucarate dehydratase | D-Glucarate => H2O + 5 Dehydro 4 deoxy D glucarate | cytosol | 4.2.1.40 | WP_023051361.1 | -
Salicin 6 phosphate glucohydrolase | H2O + Salicin 6-phosphate => D-Glucose 6-phosphate + 2 Hydroxymethyl phenol | cytosol | 3.2.1.86 | WP_023051944.1 or WP_023051976.1 | -

Genes: WP_023050301.1, WP_040406245.1, WP_023051360.1, WP_023051361.1, WP_023051944.1, WP_023051976.1

Subsystem: Carbohydrates and related molecules